A KEGG organism pathway
Organism: Enterobacter cloacae ECNIH2 (Prokaryotes > Bacteria > Enterobacteria > Enterobacter)
Projected from a reference pathway through KEGG orthologs, so not all of it need apply to this organism.

Reaction sequence 1:
1) 3,4-Dihydroxyphenylacetate => 2-Hydroxy-5-carboxymethylmuconate semialdehyde. 3,4-Dihydroxyphenylacetate + Oxygen <=> 2-Hydroxy-5-carboxymethylmuconate semialdehyde (R03303, EC 1.13.11.15). Catalysed by 3,4-dihydroxyphenylacetate 2,3-dioxygenase: ECNIH2_03930.
2) 2-Hydroxy-5-carboxymethylmuconate semialdehyde => 5-Carboxymethyl-2-hydroxymuconate. 2-Hydroxy-5-carboxymethylmuconate semialdehyde + NAD+ + H2O <=> 5-Carboxymethyl-2-hydroxymuconate + NADH + H+ (R04418, EC 1.2.1.60). Catalysed by 5-carboxymethyl-2-hydroxymuconic-semialdehyde dehydrogenase: ECNIH2_03935.
3) 5-Carboxymethyl-2-hydroxymuconate <=> 5-Carboxy-2-oxohept-3-enedioate (R04379, EC 5.3.3.10). Catalysed by 5-carboxymethyl-2-hydroxymuconate isomerase: ECNIH2_03925.
4) 5-Carboxy-2-oxohept-3-enedioate => 2-Hydroxyhepta-2,4-dienedioate. 5-Carboxy-2-oxohept-3-enedioate <=> 2-Hydroxyhepta-2,4-dienedioate + CO2 (R04380, EC 4.1.1.68). Catalysed by 5-oxopent-3-ene-1,2,5-tricarboxylate decarboxylase / 2-hydroxyhepta-2,4-diene-1,7-dioate isomerase: ECNIH2_03940.
5) 2-Hydroxyhepta-2,4-dienedioate => 2-Oxohept-3-enedioate. 2-Oxohept-3-enedioate <=> 2-Hydroxyhepta-2,4-dienedioate (R04134, EC 5.3.3.-). Catalysed by 5-oxopent-3-ene-1,2,5-tricarboxylate decarboxylase / 2-hydroxyhepta-2,4-diene-1,7-dioate isomerase: ECNIH2_03940.

Further reactions:
2-Hydroxymuconate <=> gamma-Oxalocrotonate (R03966, EC 5.3.2.6). Catalysed by 4-oxalocrotonate tautomerase: ECNIH2_11960.
Acetaldehyde => Acetyl-CoA. Acetaldehyde + CoA + NAD+ <=> Acetyl-CoA + NADH + H+ (R00228, EC 1.2.1.10). Catalysed by acetaldehyde dehydrogenase / alcohol dehydrogenase: ECNIH2_12725.
2-Hydroxy-5-methyl-cis,cis-muconate <=> 2-Oxo-5-methyl-cis-muconate (R05389, EC 5.3.2.6). Catalysed by 4-oxalocrotonate tautomerase: ECNIH2_11960.
trans-Cinnamate => cis-3-(3-Carboxyethenyl)-3,5-cyclohexadiene-1,2-diol. trans-Cinnamate + Oxygen + NADH + H+ <=> cis-3-(3-Carboxyethenyl)-3,5-cyclohexadiene-1,2-diol + NAD+ (R06783, EC 1.14.12.19). Catalysed by 3-phenylpropionate/trans-cinnamate dioxygenase ferredoxin reductase component: ECNIH2_18990.
Phenol => 4-Hydroxybenzoate. 4-Hydroxybenzoate <=> Phenol + CO2 (R01238, EC 4.1.1.61). Catalysed by vanillate/4-hydroxybenzoate decarboxylase subunit C: ECNIH2_18100; flavin prenyltransferase: ECNIH2_16155, ECNIH2_18105; vanillate/4-hydroxybenzoate decarboxylase subunit D: ECNIH2_18095.
4-Hydroxyphenylacetate => 3,4-Dihydroxyphenylacetate. 4-Hydroxyphenylacetate + Oxygen + NADH + H+ <=> 3,4-Dihydroxyphenylacetate + NAD+ + H2O (R02698, EC 1.14.14.9). Catalysed by 4-hydroxyphenylacetate 3-monooxygenase: ECNIH2_03900; flavin reductase (NADH): hpaC (ECNIH2_03895).
Phenylpropanoate => cis-3-(Carboxy-ethyl)-3,5-cyclo-hexadiene-1,2-diol. Phenylpropanoate + Oxygen + NADH + H+ <=> cis-3-(Carboxy-ethyl)-3,5-cyclo-hexadiene-1,2-diol + NAD+ (R06782, EC 1.14.12.19). Catalysed by 3-phenylpropionate/trans-cinnamate dioxygenase ferredoxin reductase component: ECNIH2_18990.
1-Hydroxymethylnaphthalene => 1-Naphthaldehyde. 1-Hydroxymethylnaphthalene + NAD+ <=> 1-Naphthaldehyde + NADH + H+ (R06917, EC 1.1.1.1). Catalysed by alcohol dehydrogenase: ECNIH2_23115; S-(hydroxymethyl)glutathione dehydrogenase / alcohol dehydrogenase: ECNIH2_11185, ECNIH2_24470; acetaldehyde dehydrogenase / alcohol dehydrogenase: ECNIH2_12725; alcohol dehydrogenase, propanol-preferring: adhP (ECNIH2_11835).
(2-Naphthyl)methanol => 2-Naphthaldehyde. (2-Naphthyl)methanol + NAD+ <=> 2-Naphthaldehyde + NADH + H+ (R06927, EC 1.1.1.1). Catalysed by alcohol dehydrogenase: ECNIH2_23115; S-(hydroxymethyl)glutathione dehydrogenase / alcohol dehydrogenase: ECNIH2_11185, ECNIH2_24470; acetaldehyde dehydrogenase / alcohol dehydrogenase: ECNIH2_12725; alcohol dehydrogenase, propanol-preferring: adhP.

This pathway is Degradation of aromatic compounds - Enterobacter cloacae ECNIH2.
KEGG pathway ecle01220
Class: Pathway map

Modules complete in this genome:
Homoprotocatechuate degradation, homoprotocatechuate => 2-oxohept-3-enedioate (M00533)
